AGORA2 Mycobacterium avium subsp paratuberculosis MAP4: Phenylpropanoid biosynthesis
Organism: Mycobacterium avium subsp paratuberculosis MAP4
4 reactions and 2 genes.
Reactions are grouped by the subsystem they have in other AGORA2 strains.

reaction | equation | compartment | EC | gene rule | PMID
Coniferyl aldehyde:NADP oxidoreductase | Coniferaldehyde + H2O + NADP+ <-> Ferulate + 2 H+ + NADPH | cytoplasm | - | WP_003879324.1 or MAP4_RS20535 | -
Coniferyl aldehyde:NAD oxidoreductase | Coniferaldehyde + H2O + NAD+ <-> Ferulate + 2 H+ + NADH | cytoplasm | - | MAP4_RS20535 or WP_003879324.1 | -
sinapoyl aldehyde:NADP oxidoreductase | H2O + NADP+ + Sinapaldehyde <-> 2 H+ + NADPH + Sinapate | cytoplasm | - | WP_003879324.1 or MAP4_RS20535 | -
sinapoyl aldehyde:NAD oxidoreductase | H2O + NAD+ + Sinapaldehyde <-> 2 H+ + NADH + Sinapate | cytoplasm | - | WP_003879324.1 or MAP4_RS20535 | -